Pathway: Vitamin B6 metabolism - Pseudoalteromonas sp. Xi13
KEGG pathway pxsi00750
Organism: Pseudoalteromonas sp. Xi13 (Prokaryotes > Bacteria > other Gammaproteobacteria > Pseudoalteromonas)
Derived from the reference map by orthology, which does not show that the pathway is active here.
Only part of this genome's gene assignments is listed here.
Class: Metabolism > Metabolism of cofactors and vitamins

[Pyridoxal phosphate biosynthesis, erythrose-4P => pyridoxal-P (module M00124, complete in this genome)]
(1) D-Erythrose 4-phosphate <=> 4-Phospho-D-erythronate. Reaction R01825.
(2) 4-Phospho-D-erythronate <=> 2-Oxo-3-hydroxy-4-phosphobutanoate. Reaction R04210.
(3) 2-Oxo-3-hydroxy-4-phosphobutanoate <=> O-Phospho-4-hydroxy-L-threonine. O-Phospho-4-hydroxy-L-threonine + 2-Oxoglutarate <=> 2-Oxo-3-hydroxy-4-phosphobutanoate + L-Glutamate (R05085, EC 2.6.1.52). Catalysed by phosphoserine aminotransferase: serC (EJ103_07840).
(4) O-Phospho-4-hydroxy-L-threonine => 2-Amino-3-oxo-4-phosphonooxybutyrate. O-Phospho-4-hydroxy-L-threonine + NAD+ <=> 2-Amino-3-oxo-4-phosphonooxybutyrate + NADH + H+ (R05681, EC 1.1.1.262). Catalysed by 4-hydroxythreonine-4-phosphate dehydrogenase: pdxA (EJ103_02535).
(5) 2-Amino-3-oxo-4-phosphonooxybutyrate => 3-Amino-2-oxopropyl phosphate. 2-Amino-3-oxo-4-phosphonooxybutyrate <=> 3-Amino-2-oxopropyl phosphate + CO2 (R07406, EC 1.1.1.262). Catalysed by 4-hydroxythreonine-4-phosphate dehydrogenase: pdxA.
(6) 3-Amino-2-oxopropyl phosphate => Pyridoxine phosphate. Reaction R05838.
(7) Pyridoxine phosphate => Pyridoxal phosphate. Pyridoxine phosphate + Oxygen <=> Hydrogen peroxide + Pyridoxal phosphate (R00278, EC 1.4.3.5). Catalysed by pyridoxamine 5'-phosphate oxidase: pdxH (EJ103_12815).

[Further reactions]
  O-Phospho-4-hydroxy-L-threonine => 4-Hydroxy-L-threonine. O-Phospho-4-hydroxy-L-threonine + H2O <=> 4-Hydroxy-L-threonine + Orthophosphate (R05086, EC 4.2.3.1). Catalysed by threonine synthase: EJ103_03680.
  Pyridoxine <=> Pyridoxal. Pyridoxine + Oxygen <=> Pyridoxal + Hydrogen peroxide (R01711, EC 1.4.3.5). Catalysed by pyridoxamine 5'-phosphate oxidase: pdxH.
  Pyridoxamine phosphate => Pyridoxal phosphate. Pyridoxamine phosphate + H2O + Oxygen <=> Pyridoxal phosphate + Ammonia + Hydrogen peroxide (R00277, EC 1.4.3.5). Catalysed by pyridoxamine 5'-phosphate oxidase: pdxH.
  Pyridoxamine <=> Pyridoxal. Pyridoxamine + H2O + Oxygen <=> Pyridoxal + Ammonia + Hydrogen peroxide (R01710, EC 1.4.3.5). Catalysed by pyridoxamine 5'-phosphate oxidase: pdxH.

[Modules complete in this genome]
  Pyridoxal phosphate biosynthesis, erythrose-4P => pyridoxal-P (M00124)
